GFM_MEintmetabat2297_SEED_model (celawson87/reverseEcology): Propanoate metabolism
Organism: an organism or community that the file does not name
3 reactions and 1 gene.
The model file names no subsystems; reactions are grouped by the subsystem or pathway that their identifiers have in BiGG, VMH, KEGG or MetaCyc, so a group may be only a fragment of its pathway.

1. Propinol adenylate:CoA ligase (AMP-forming), EC 6.2.1.17
   CoA + Propionyladenylate → Propionyl-CoA + AMP  (cytosol_0)
   Genes: kb|g.236106.CDS.1087

2. Propanoate:CoA ligase (ADP-forming), EC 6.2.1.13
   ATP + Propionate + CoA ⇌ Propionyl-CoA + Phosphate + ADP  (cytosol_0)
   Genes: unknown gene and kb|g.236106.CDS.1087

3. Propanoate:CoA ligase (AMP-forming), EC 6.2.1.17
   PPi + Propionyladenylate → H+ + ATP + Propionate  (cytosol_0)
   Genes: kb|g.236106.CDS.1087